AGORA2 Staphylococcus epidermidis VCU125: Urea cycle
Organism: Staphylococcus epidermidis VCU125
9 reactions and 13 genes.

- Acetyl-CoA + L-glutamate → N-acetyl-L-glutamate(2-) + CoA + H+ in the cytosol. N-acetylglutamate synthase (EC 2.3.1.1), encoded by 904341.3.1923_19_1.peg or 904341.3.1923_19_1.peg. MetaNetX MNXR30582.
- N(2)-acetyl-L-ornithine + H2O ⇌ Acetate + Ornithine in the cytosol. Acetylornithine deacetylase, reversible (EC 3.5.1.14, 3.5.1.16), encoded by 904341.3.1921_8.peg. MetaNetX MNXR30607.
- L-arginine + Glycine ⇌ guanidinoacetic acid + Ornithine in the cytosol. Glycine Amidinotransferase, Cytosolic (EC 2.1.4.1), encoded by SEVCU125_RS01785 or EQW00_RS05455 [WP_001830731.1]. MetaNetX MNXR100312.
- Carbamoyl phosphate + Ornithine ⇌ L-citrulline + H+ + phosphate in the cytosol. ornithine carbamoyltransferase (EC 2.1.3.3), encoded by 904341.3.111_21.peg or 904341.3.1431_21.peg or 904341.3.286_21.peg. MetaNetX MNXR51003.
- L-citrulline + H2O + 2 H+ → CO2 + Ammonium + Ornithine in the cytosol. L Citrulline N5 carbamoyldihydrolase, encoded by SEVCU125_RS04165 or SEVCU125_RS00960 or EQW00_RS04640 [WP_002457075.1].
- H+ + Ornithine → CO2 + Putrescine in the cytosol. Ornithine Decarboxylase (EC 4.1.1.17), encoded by WP_002439697.1 or SEVCU125_RS10100. Rhea 22967; KEGG R00670; MetaNetX MNXR102209.
- S-Adenosylmethioninamine + Putrescine → 5-Methylthioadenosine + H+ + Spermidine in the cytosol. Spermidine Synthase (EC 2.5.1.16), no gene assigned. KEGG R01920; MetaNetX MNXR95860.
- 2-acetamido-5-oxopentanoate + NADP+ + phosphate ⇌ N-acetyl-L-gamma-glutamyl phosphate(3-) + H+ + NADPH in the cytosol. N-acetyl-g-glutamyl-phosphate reductase (EC 1.2.1.38), encoded by 904341.3.1922_5.peg. MetaNetX MNXR571.
- L-Glutamate 5-semialdehyde → 1-Pyrroline-5-carboxylate + H2O + H+ in the cytosol. L-Glutamate 5-Semialdehyde Dehydratase (Spontaneous), no gene assigned. Rhea 28237; KEGG R03314; MetaNetX MNXR99897.

Genes: 904341.3.1923_19_1.peg, 904341.3.1921_8.peg, 904341.3.1922_5.peg, SEVCU125_RS04165, SEVCU125_RS00960, EQW00_RS04640, SEVCU125_RS01785, EQW00_RS05455, 904341.3.111_21.peg, 904341.3.1431_21.peg, 904341.3.286_21.peg, WP_002439697.1, SEVCU125_RS10100